Pathway: Fatty acid metabolism - Acidimicrobium ferrooxidans
KEGG pathway afo01212
Organism: Acidimicrobium ferrooxidans (Prokaryotes > Bacteria > Actinomycetota > Acidimicrobium)
Genes are placed on KEGG's reference pathway by orthology. The organism may not use every step.
Only part of this genome's gene assignments is listed here.
Class: Pathway map

## Fatty acid biosynthesis, elongation (module M00083, complete in this genome)
1. Acetyl-[acyl-carrier protein] + Malonyl-[acyl-carrier protein] => Acetoacetyl-[acp]. Acetyl-[acyl-carrier protein] + Malonyl-[acyl-carrier protein] <=> Acetoacetyl-[acp] + CO2 + Acyl-carrier protein (R04355, EC 2.3.1.179). Catalysed by 3-oxoacyl-[acyl-carrier-protein] synthase II: Afer_1089.
2. Acetoacetyl-[acp] => (3R)-3-Hydroxybutanoyl-[acyl-carrier protein]. (3R)-3-Hydroxybutanoyl-[acyl-carrier protein] + NADP+ <=> Acetoacetyl-[acp] + NADPH + H+ (R04533, EC 1.1.1.100). Catalysed by 3-oxoacyl-[acyl-carrier protein] reductase: Afer_0377, Afer_1087.
3. (3R)-3-Hydroxybutanoyl-[acyl-carrier protein] => But-2-enoyl-[acyl-carrier protein]. (3R)-3-Hydroxybutanoyl-[acyl-carrier protein] <=> But-2-enoyl-[acyl-carrier protein] + H2O (R04428, EC 4.2.1.59). Catalysed by 3-hydroxyacyl-[acyl-carrier-protein] dehydratase: Afer_1728.
4. But-2-enoyl-[acyl-carrier protein] => Butyryl-[acp]. Butyryl-[acp] + NADP+ <=> But-2-enoyl-[acyl-carrier protein] + NADPH + H+ (R04430, EC 1.3.1.104). Catalysed by enoyl-[acyl-carrier protein] reductase III: Afer_1057.
5. Butyryl-[acp] + Malonyl-[acyl-carrier protein] => 3-Oxohexanoyl-[acp]. Butyryl-[acp] + Malonyl-[acyl-carrier protein] <=> 3-Oxohexanoyl-[acp] + CO2 + Acyl-carrier protein (R04952, EC 2.3.1.179). Catalysed by 3-oxoacyl-[acyl-carrier-protein] synthase II: Afer_1089.
6. 3-Oxohexanoyl-[acp] => (3R)-3-Hydroxyhexanoyl-[acyl-carrier protein]. (3R)-3-Hydroxyhexanoyl-[acyl-carrier protein] + NADP+ <=> 3-Oxohexanoyl-[acp] + NADPH + H+ (R04953, EC 1.1.1.100). Catalysed by 3-oxoacyl-[acyl-carrier protein] reductase: Afer_0377, Afer_1087.
7. (3R)-3-Hydroxyhexanoyl-[acyl-carrier protein] => trans-Hex-2-enoyl-[acp]. (3R)-3-Hydroxyhexanoyl-[acyl-carrier protein] <=> trans-Hex-2-enoyl-[acp] + H2O (R04954, EC 4.2.1.59). Catalysed by 3-hydroxyacyl-[acyl-carrier-protein] dehydratase: Afer_1728.
8. trans-Hex-2-enoyl-[acp] => Hexanoyl-[acp]. Hexanoyl-[acp] + NADP+ <=> trans-Hex-2-enoyl-[acp] + NADPH + H+ (R04956, EC 1.3.1.104). Catalysed by enoyl-[acyl-carrier protein] reductase III: Afer_1057.
9. Hexanoyl-[acp] + Malonyl-[acyl-carrier protein] => 3-Oxooctanoyl-[acp]. Hexanoyl-[acp] + Malonyl-[acyl-carrier protein] <=> 3-Oxooctanoyl-[acp] + CO2 + Acyl-carrier protein (R04957, EC 2.3.1.179). Catalysed by 3-oxoacyl-[acyl-carrier-protein] synthase II: Afer_1089.
10. 3-Oxooctanoyl-[acp] => (3R)-3-Hydroxyoctanoyl-[acyl-carrier protein]. (3R)-3-Hydroxyoctanoyl-[acyl-carrier protein] + NADP+ <=> 3-Oxooctanoyl-[acp] + NADPH + H+ (R04536, EC 1.1.1.100). Catalysed by 3-oxoacyl-[acyl-carrier protein] reductase: Afer_0377, Afer_1087.
11. (3R)-3-Hydroxyoctanoyl-[acyl-carrier protein] => trans-Oct-2-enoyl-[acp]. (3R)-3-Hydroxyoctanoyl-[acyl-carrier protein] <=> trans-Oct-2-enoyl-[acp] + H2O (R04537, EC 4.2.1.59). Catalysed by 3-hydroxyacyl-[acyl-carrier-protein] dehydratase: Afer_1728.
12. trans-Oct-2-enoyl-[acp] => Octanoyl-[acp]. Octanoyl-[acp] + NADP+ <=> trans-Oct-2-enoyl-[acp] + NADPH + H+ (R04959, EC 1.3.1.104). Catalysed by enoyl-[acyl-carrier protein] reductase III: Afer_1057.
13. Octanoyl-[acp] + Malonyl-[acyl-carrier protein] => 3-Oxodecanoyl-[acp]. Octanoyl-[acp] + Malonyl-[acyl-carrier protein] <=> 3-Oxodecanoyl-[acp] + CO2 + Acyl-carrier protein (R04960, EC 2.3.1.179). Catalysed by 3-oxoacyl-[acyl-carrier-protein] synthase II: Afer_1089.
14. 3-Oxodecanoyl-[acp] => (3R)-3-Hydroxydecanoyl-[acyl-carrier protein]. (3R)-3-Hydroxydecanoyl-[acyl-carrier protein] + NADP+ <=> 3-Oxodecanoyl-[acp] + NADPH (R04534, EC 1.1.1.100). Catalysed by 3-oxoacyl-[acyl-carrier protein] reductase: Afer_0377, Afer_1087.
15. (3R)-3-Hydroxydecanoyl-[acyl-carrier protein] => trans-Dec-2-enoyl-[acp]. (3R)-3-Hydroxydecanoyl-[acyl-carrier protein] <=> trans-Dec-2-enoyl-[acp] + H2O (R04535, EC 4.2.1.59). Catalysed by 3-hydroxyacyl-[acyl-carrier-protein] dehydratase: Afer_1728.
16. trans-Dec-2-enoyl-[acp] => Decanoyl-[acp]. Decanoyl-[acp] + NADP+ <=> trans-Dec-2-enoyl-[acp] + NADPH + H+ (R04962, EC 1.3.1.104). Catalysed by enoyl-[acyl-carrier protein] reductase III: Afer_1057.
17. Decanoyl-[acp] + Malonyl-[acyl-carrier protein] => 3-Oxododecanoyl-[acp]. Decanoyl-[acp] + Malonyl-[acyl-carrier protein] <=> 3-Oxododecanoyl-[acp] + CO2 + Acyl-carrier protein (R04963, EC 2.3.1.179). Catalysed by 3-oxoacyl-[acyl-carrier-protein] synthase II: Afer_1089.
18. 3-Oxododecanoyl-[acp] => (3R)-3-Hydroxydodecanoyl-[acyl-carrier protein]. (3R)-3-Hydroxydodecanoyl-[acyl-carrier protein] + NADP+ <=> 3-Oxododecanoyl-[acp] + NADPH + H+ (R04964, EC 1.1.1.100). Catalysed by 3-oxoacyl-[acyl-carrier protein] reductase: Afer_0377, Afer_1087.
19. (3R)-3-Hydroxydodecanoyl-[acyl-carrier protein] => trans-Dodec-2-enoyl-[acp]. (3R)-3-Hydroxydodecanoyl-[acyl-carrier protein] <=> trans-Dodec-2-enoyl-[acp] + H2O (R04965, EC 4.2.1.59). Catalysed by 3-hydroxyacyl-[acyl-carrier-protein] dehydratase: Afer_1728.
20. trans-Dodec-2-enoyl-[acp] => Dodecanoyl-[acyl-carrier protein]. Dodecanoyl-[acyl-carrier protein] + NADP+ <=> trans-Dodec-2-enoyl-[acp] + NADPH + H+ (R04725, EC 1.3.1.104). Catalysed by enoyl-[acyl-carrier protein] reductase III: Afer_1057.
21. Dodecanoyl-[acyl-carrier protein] + Malonyl-[acyl-carrier protein] => 3-Oxotetradecanoyl-[acp]. Dodecanoyl-[acyl-carrier protein] + Malonyl-[acyl-carrier protein] <=> 3-Oxotetradecanoyl-[acp] + CO2 + Acyl-carrier protein (R04726, EC 2.3.1.179). Catalysed by 3-oxoacyl-[acyl-carrier-protein] synthase II: Afer_1089.
22. 3-Oxotetradecanoyl-[acp] => (3R)-3-Hydroxytetradecanoyl-[acyl-carrier protein]. (3R)-3-Hydroxytetradecanoyl-[acyl-carrier protein] + NADP+ <=> 3-Oxotetradecanoyl-[acp] + NADPH + H+ (R04566, EC 1.1.1.100). Catalysed by 3-oxoacyl-[acyl-carrier protein] reductase: Afer_0377, Afer_1087.
23. (3R)-3-Hydroxytetradecanoyl-[acyl-carrier protein] => trans-Tetradec-2-enoyl-[acp]. (3R)-3-Hydroxytetradecanoyl-[acyl-carrier protein] <=> trans-Tetradec-2-enoyl-[acp] + H2O (R04568, EC 4.2.1.59). Catalysed by 3-hydroxyacyl-[acyl-carrier-protein] dehydratase: Afer_1728.
24. trans-Tetradec-2-enoyl-[acp] => Tetradecanoyl-[acp]. Tetradecanoyl-[acp] + NADP+ <=> trans-Tetradec-2-enoyl-[acp] + NADPH + H+ (R04967, EC 1.3.1.104). Catalysed by enoyl-[acyl-carrier protein] reductase III: Afer_1057.
25. Tetradecanoyl-[acp] + Malonyl-[acyl-carrier protein] => 3-Oxohexadecanoyl-[acp]. Tetradecanoyl-[acp] + Malonyl-[acyl-carrier protein] <=> 3-Oxohexadecanoyl-[acp] + CO2 + Acyl-carrier protein (R04968, EC 2.3.1.179). Catalysed by 3-oxoacyl-[acyl-carrier-protein] synthase II: Afer_1089.
26. 3-Oxohexadecanoyl-[acp] => (3R)-3-Hydroxypalmitoyl-[acyl-carrier protein]. (3R)-3-Hydroxypalmitoyl-[acyl-carrier protein] + NADP+ <=> 3-Oxohexadecanoyl-[acp] + NADPH + H+ (R04543, EC 1.1.1.100). Catalysed by 3-oxoacyl-[acyl-carrier protein] reductase: Afer_0377, Afer_1087.
27. (3R)-3-Hydroxypalmitoyl-[acyl-carrier protein] => trans-Hexadec-2-enoyl-[acp]. (3R)-3-Hydroxypalmitoyl-[acyl-carrier protein] <=> trans-Hexadec-2-enoyl-[acp] + H2O (R04544, EC 4.2.1.59). Catalysed by 3-hydroxyacyl-[acyl-carrier-protein] dehydratase: Afer_1728.
28. trans-Hexadec-2-enoyl-[acp] => Hexadecanoyl-[acp]. Hexadecanoyl-[acp] + NADP+ <=> trans-Hexadec-2-enoyl-[acp] + NADPH + H+ (R04970, EC 1.3.1.104). Catalysed by enoyl-[acyl-carrier protein] reductase III: Afer_1057.

## Fatty acid biosynthesis, initiation (module M00082, partly present)
1. Acetyl-CoA => Malonyl-CoA. ATP + Acetyl-CoA + HCO3- <=> ADP + Orthophosphate + Malonyl-CoA (R00742, EC 6.4.1.2). Catalysed by acetyl-CoA/propionyl-CoA/long-chain acyl-CoA carboxylase, biotin carboxylase, biotin carboxyl carrier protein: Afer_0730.
2. Malonyl-CoA => Malonyl-[acyl-carrier protein]. Malonyl-CoA + Acyl-carrier protein <=> CoA + Malonyl-[acyl-carrier protein] (R01626, EC 2.3.1.39). Catalysed by [acyl-carrier-protein] S-malonyltransferase: Afer_1085.
3. From the substrate of step 1: Acetyl-CoA => Acetyl-[acyl-carrier protein]. Reaction R01624.
4. Acetyl-[acyl-carrier protein] + Malonyl-[acyl-carrier protein] => Acetoacetyl-[acp]. Reaction R04355 (Afer_1089), as in step 1 of module M00083.
* Alternative to steps 3-4: Acetyl-CoA + Malonyl-[acyl-carrier protein] => Acetoacetyl-[acp]. Acetyl-CoA + Malonyl-[acyl-carrier protein] <=> Acetoacetyl-[acp] + CoA + CO2 (R10707, EC 2.3.1.180). Catalysed by 3-oxoacyl-[acyl-carrier-protein] synthase III: Afer_1086.

## Further reactions
* 3-Oxopalmitoyl-CoA <=> Tetradecanoyl-CoA + Acetyl-CoA. Tetradecanoyl-CoA + Acetyl-CoA <=> CoA + 3-Oxopalmitoyl-CoA (R03991, EC 2.3.1.16). Catalysed by acetyl-CoA acyltransferase: Afer_0085.
* 3-Oxotetradecanoyl-CoA <=> Lauroyl-CoA + Acetyl-CoA. Lauroyl-CoA + Acetyl-CoA <=> CoA + 3-Oxotetradecanoyl-CoA (R03858, EC 2.3.1.16). Catalysed by acetyl-CoA acyltransferase: Afer_0085.
* 3-Oxododecanoyl-CoA <=> Decanoyl-CoA + Acetyl-CoA. Decanoyl-CoA + Acetyl-CoA <=> CoA + 3-Oxododecanoyl-CoA (R04742, EC 2.3.1.16). Catalysed by acetyl-CoA acyltransferase: Afer_0085.
* 3-Oxodecanoyl-CoA <=> Octanoyl-CoA + Acetyl-CoA. Octanoyl-CoA + Acetyl-CoA <=> CoA + 3-Oxodecanoyl-CoA (R03778, EC 2.3.1.16). Catalysed by acetyl-CoA acyltransferase: Afer_0085.
* 3-Oxooctanoyl-CoA <=> Hexanoyl-CoA + Acetyl-CoA. Hexanoyl-CoA + Acetyl-CoA <=> CoA + 3-Oxooctanoyl-CoA (R04747, EC 2.3.1.16). Catalysed by acetyl-CoA acyltransferase: Afer_0085.
* 3-Oxohexanoyl-CoA <=> Butanoyl-CoA + Acetyl-CoA. Acetyl-CoA + Butanoyl-CoA <=> CoA + 3-Oxohexanoyl-CoA (R01177, EC 2.3.1.16, 2.3.1.9). Catalysed by acetyl-CoA C-acetyltransferase: Afer_0106, Afer_0261; acetyl-CoA acyltransferase: Afer_0085.
* Acetoacetyl-CoA <=> Acetyl-CoA. 2 Acetyl-CoA <=> CoA + Acetoacetyl-CoA (R00238, EC 2.3.1.16, 2.3.1.9). Catalysed by acetyl-CoA C-acetyltransferase: Afer_0106, Afer_0261; acetyl-CoA acyltransferase: Afer_0085.
* Hexadecanoyl-[acp] => 3-Oxostearoyl-[acp]. Hexadecanoyl-[acp] + Malonyl-[acyl-carrier protein] <=> 3-Oxostearoyl-[acp] + Acyl-carrier protein + CO2 (R07762, EC 2.3.1.179). Catalysed by 3-oxoacyl-[acyl-carrier-protein] synthase II: Afer_1089.
* 3-Oxostearoyl-[acp] => (3R)-3-Hydroxyoctadecanoyl-[acyl-carrier protein]. 3-Oxostearoyl-[acp] + NADPH + H+ <=> (3R)-3-Hydroxyoctadecanoyl-[acyl-carrier protein] + NADP+ (R07763, EC 1.1.1.100). Catalysed by 3-oxoacyl-[acyl-carrier protein] reductase: Afer_0377, Afer_1087.
* (3R)-3-Hydroxyoctadecanoyl-[acyl-carrier protein] => (2E)-Octadecenoyl-[acp]. (3R)-3-Hydroxyoctadecanoyl-[acyl-carrier protein] <=> (2E)-Octadecenoyl-[acp] + H2O (R07764, EC 2.3.1.-, 4.2.1.-). Catalysed by 3-hydroxyacyl-[acyl-carrier-protein] dehydratase: Afer_1728.

## Modules complete in this genome
* Fatty acid biosynthesis, elongation (M00083)
